One subsystem of SRR9205715.asm1 (Gibbons-Lab/2021_microbiome_course_data), a genome-scale metabolic model of an organism or community that the file does not name: 8 reactions and 3 genes.
The model file names no subsystems; reactions are grouped by the subsystem or pathway that their identifiers have in BiGG, VMH, KEGG or MetaCyc, so a group may be only a fragment of its pathway.

1. Carboxymycobactin secretion  to periplasm
   Carboxymycobactin T (R=8 carbon, final carbon is carboxyl group) [cytosol] + H+ [periplasm] => Carboxymycobactin T (R=8 carbon, final carbon is carboxyl group) [periplasm] + H+ [cytosol]

2. Carboxymycobactin secretion  to extracellular
   Carboxymycobactin T (R=8 carbon, final carbon is carboxyl group) [periplasm] + H+ [periplasm] => Carboxymycobactin T (R=8 carbon, final carbon is carboxyl group) [extracellular space] + H+ [cytosol]

3. Iron transport from ferric dicitrate via ABC system  periplasm
   ATP [cytosol] + Fe(III)dicitrate [periplasm] + H2O [cytosol] => ADP [cytosol] + Fe(III)dicitrate [cytosol] + H+ [cytosol] + Phosphate [cytosol]
   Genes: k141_126_1 and k141_143_14

4. Ferric dicitrate chelation
   2 Citrate + Iron (Fe3+) <=> Fe(III)dicitrate  (cytosol)
   Genes: none (spontaneous)

5. Ferrypioverdine  Pputida specific  Ton dependent transport
   Ferrypyoverdine P putida KT2440 specific [extracellular space] + H+ [periplasm] => Ferrypyoverdine P putida KT2440 specific [periplasm] + H+ [cytosol]

6. Ferrypyoverdine  dissociation reduction  Pputida specific
   2 Ferrypyoverdine P putida KT2440 specific + Reduced pyrroloquinoline-quinone <=> 2 Fe2+ + 2 H+ + Pyrroloquinoline-quinone + 2 Pyoverdine P putida specific  (periplasm)

7. Pyoverdine export system
   ATP [cytosol] + H2O [cytosol] + Pyoverdine P putida specific [periplasm] => ADP [cytosol] + H+ [cytosol] + Phosphate [cytosol] + Pyoverdine P putida specific [extracellular space]
   Genes: k141_148_341

8. Ferripyoverdine complex formation  P putida KT2440 specific
   Iron (Fe3+) + Pyoverdine P putida specific <=> Ferrypyoverdine P putida KT2440 specific  (extracellular space)
   Genes: none (spontaneous)

Subsystem: Iron uptake and metabolism